Cardiolipin Biosynthesis CL(18:1(9Z)/18:0/22:5(4Z,7Z,10Z,13Z,16Z)/22:5(7Z,10Z,13Z,16Z,19Z)) (SMP0070870, PW071886)

Organism: Mus musculus
Category: Metabolic

Description:
Cardiolipin (CL) is an important component of the inner mitochondrial membrane where it constitutes about 20% of the total lipid composition. It is essential for the optimal function of numerous enzymes that are involved in mitochondrial energy metabolism (Wikipedia). Cardiolipin biosynthesis occurs mainly in the mitochondria, but there also exists an alternative synthesis route for CDP-diacylglycerol that takes place in the endoplasmic reticulum. This second route may supplement this pathway. All membrane-localized enzymes are coloured dark green in the image. First, dihydroxyacetone phosphate (or glycerone phosphate) from glycolysis is used by the cytosolic enzyme glycerol-3-phosphate dehydrogenase [NAD(+)] to synthesize sn-glycerol 3-phosphate. Second, the mitochondrial outer membrane enzyme glycerol-3-phosphate acyltransferase esterifies an acyl-group to the sn-1 position of sn-glycerol 3-phosphate to form 1-acyl-sn-glycerol 3-phosphate (lysophosphatidic acid or LPA). Third, the enzyme 1-acyl-sn-glycerol-3-phosphate acyltransferase converts LPA into phosphatidic acid (PA or 1,2-diacyl-sn-glycerol 3-phosphate) by esterifying an acyl-group to the sn-2 position of the glycerol backbone. PA is then transferred to the inner mitochondrial membrane to continue cardiolipin synthesis. Fourth, magnesium-dependent phosphatidate cytidylyltransferase catalyzes the conversion of PA into CDP-diacylglycerol. Fifth, CDP-diacylglycerol--glycerol-3-phosphate 3-phosphatidyltransferase synthesizes phosphatidylglycerophosphate (PGP). Sixth, phosphatidylglycerophosphatase and protein-tyrosine phosphatase dephosphorylates PGP to form phosphatidylglycerol (PG). Last, cardiolipin synthase catalyzes the synthesis of cardiolipin by transferring a phosphatidyl group from a second CDP-diacylglycerol to PG. It requires a divalent metal cation cofactor.

Reactions:
1. NADH + Dihydroxyacetone phosphate + Hydrogen Ion => NAD + Glycerol 3-phosphate; catalysed by Glycerol-3-phosphate dehydrogenase [NAD(+)], cytoplasmic (Gpd1)
2. Oleoyl-CoA + Glycerol 3-phosphate => Coenzyme A + LPA(18:1(9Z)/0:0); catalysed by Glycerol-3-phosphate acyltransferase 1, mitochondrial (Gpam)
3. LPA(18:1(9Z)/0:0) + Stearoyl-CoA => Coenzyme A + PA(18:1(9Z)/18:0); catalysed by 1-acyl-sn-glycerol-3-phosphate acyltransferase epsilon (Agpat5)
4. Transport: PA(18:1(9Z)/18:0) [Mitochondrial Outer Membrane] => PA(18:1(9Z)/18:0) [Mitochondrial Inner Membrane]
5. Cytidine triphosphate + PA(18:1(9Z)/18:0) => CDP-DG(18:1(9Z)/18:0) + Pyrophosphate; catalysed by Phosphatidate cytidylyltransferase 2 (Cds2); EC 2.7.7.41
6. CDP-DG(18:1(9Z)/18:0) + Glycerol 3-phosphate => Cytidine monophosphate + PGP(18:1(9Z)/18:0); catalysed by CDP-diacylglycerol--glycerol-3-phosphate 3-phosphatidyltransferase, mitochondrial (Pgs1); EC 2.7.8.5
7. Water + PGP(18:1(9Z)/18:0) => PG(18:1(9Z)/18:0) + Phosphate; catalysed by Phosphatidylglycerophosphatase and protein-tyrosine phosphatase 1 (Ptpmt1)
8. PG(18:1(9Z)/18:0) + CDP-DG(22:5(4Z,7Z,10Z,13Z,16Z)/22:5(7Z,10Z,13Z,16Z,19Z)) => Cytidine monophosphate + CL(18:1(9Z)/18:0/22:5(4Z,7Z,10Z,13Z,16Z)/22:5(7Z,10Z,13Z,16Z,19Z)); catalysed by Cardiolipin synthase (CMP-forming) (Crls1)

Linked pathways:
Glycolysis via Dihydroxyacetone phosphate

Proteins:
Glycerol-3-phosphate acyltransferase 1, mitochondrial (Gpam, Q61586); Phosphatidylglycerophosphatase and protein-tyrosine phosphatase 1 (Ptpmt1, Q66GT5); CDP-diacylglycerol--glycerol-3-phosphate 3-phosphatidyltransferase, mitochondrial (Pgs1, Q8BHF7); Phosphatidate cytidylyltransferase 2 (Cds2, Q99L43); 1-acyl-sn-glycerol-3-phosphate acyltransferase epsilon (Agpat5, Q9D1E8); Cardiolipin synthase (CMP-forming) (Crls1, Q80ZM8); Glycerol-3-phosphate dehydrogenase [NAD(+)], cytoplasmic (Gpd1, P13707)

Metabolites:
CDP-DG(18:1(9Z)/18:0); CDP-DG(22:5(4Z,7Z,10Z,13Z,16Z)/22:5(7Z,10Z,13Z,16Z,19Z)); CL(18:1(9Z)/18:0/22:5(4Z,7Z,10Z,13Z,16Z)/22:5(7Z,10Z,13Z,16Z,19Z)); Coenzyme A; Cytidine monophosphate; Cytidine triphosphate; Dihydroxyacetone phosphate; Glycerol 3-phosphate; Hydrogen Ion; LPA(18:1(9Z)/0:0); NAD; NADH; Oleoyl-CoA; PA(18:1(9Z)/18:0); PG(18:1(9Z)/18:0); PGP(18:1(9Z)/18:0); Phosphate; Pyrophosphate; Stearoyl-CoA; Water